Biomass and maintenance functions in an organism or community that the file does not name
Subsystem of iJN678_acetate_mutant (SBGlab/PROMICON), a genome-scale metabolic model of an organism or community that the file does not name. It holds 3 reactions.
The model file names no subsystems; reactions are grouped by the subsystem or pathway that their identifiers have in BiGG, VMH, KEGG or MetaCyc, so a group may be only a fragment of its pathway.

1. Autotrophic Biomass Ecuation (BIOMASS_Ec_SynAuto)
   48.7499 H2O [cytosol] + 53.4862 ATP [cytosol] + 0.000335 Nicotinamide adenine dinucleotide phosphate - reduced [cytosol] + 0.00011167 Nicotinamide adenine dinucleotide phosphate [cytosol] + 0.23149 L-Aspartate [cytosol] + 4.4667e-05 Nicotinamide adenine dinucleotide - reduced [cytosol] + 0.0017867 Nicotinamide adenine dinucleotide [cytosol] + 0.03327 Putrescine [cytosol] + 0.13259 GTP [cytosol] + 0.000279 Acetyl-CoA [cytosol] + 0.0034222 Beta-Carotene [cytosol] + 3.1267e-05 Malonyl CoA [cytosol] + 0.0029056 Zeaxanthin [cytosol] + 0.0025182 Echinenone [cytosol] + 0.27871 L-Glutamate [cytosol] + 0.000223 S-Adenosyl-L-methionine [cytosol] + 0.0001675 Coenzyme A [cytosol] + 0.090279 L-Methionine [cytosol] + 0.000223 10-Formyltetrahydrofolate [cytosol] + 0.00022333 Riboflavin [cytosol] + 0.00022333 5,6,7,8-Tetrahydrofolate [cytosol] + 0.01136 Ammonium [cytosol] + 0.39075 L-Alanine [cytosol] + 0.25602 L-Glutamine [cytosol] + 0.021191 Chlorophyll a [cytosol] + 0.000223 Adenosylcobalamin [cytosol] + 0.0030293 Co2+ [cytosol] + 0.0015338 Digalactosyl-diacylglycerol(n-C16 1) [cytosol] + 7.8137e-05 1,2-Diacyl-3-beta-D-galactosyl-sn-glycerol (n-C18 0) [cytosol] + 0.0003552 Digalactosyl-diacylglycerol(n-C18 0) [cytosol] + 0.00072349 1,2-Diacyl-3-beta-D-galactosyl-sn-glycerol (n-C18 1) [cytosol] + 0.00046418 Digalactosyl-diacylglycerol(n-C18 1) [cytosol] + 0.00072349 1,2-Diacyl-3-beta-D-galactosyl-sn-glycerol (n-C18 1) [cytosol] + 0.13735 UTP [cytosol] + 0.00046418 Digalactosyl-diacylglycerol(n-C18 1) [cytosol] + 0.1241 CTP [cytosol] + 0.0096572 1,2-Diacyl-3-beta-D-galactosyl-sn-glycerol (n-C18 2) [cytosol] + 0.0053017 Digalactosyl-diacylglycerol(n-C18 2) [cytosol] + 0.014397 1,2-Diacyl-3-beta-D-galactosyl-sn-glycerol (n-C18 3) [cytosol] + 0.011532 Digalactosyl-diacylglycerol(n-C18 3) [cytosol] + 7.2349e-05 1,2-Diacyl-3-beta-D-galactosyl-sn-glycerol (n-C18 3) [cytosol] + 0.00015136 Digalactosyl-diacylglycerol(n-C18 3) [cytosol] + 0.00043409 1,2-Diacyl-3-beta-D-galactosyl-sn-glycerol (n-C18 4) [cytosol] + 0.000223 Chorismate [cytosol] + 0.00062563 Digalactosyl-diacylglycerol(n-C18 4) [cytosol] + 0.045834 L-Cysteine [cytosol] + 0.23195 L-Arginine [cytosol] + 0.1926 L-Lysine [cytosol] + 0.18658 L-Asparagine [cytosol] + 0.33982 Glycine [cytosol] + 0.0002233 5,10-Methylenetetrahydrofolate [cytosol] + 0.21031 Glycogen [cytosol] + 0.024022 DCTP [cytosol] + 0.030329 1,2-Diacyl-3-beta-D-galactosyl-sn-glycerol (n-C16) [cytosol] + 0.020767 Digalactosyl-diacylglycerol(n-C16) [cytosol] + 0.0017653 1,2-Diacyl-3-beta-D-galactosyl-sn-glycerol (n-C16 1) [cytosol] + 0.000223 Reduced glutathione [cytosol] + 0.0075733 Magnesium [cytosol] + 0.006816 Fe2+ [cytosol] + 0.00022333 Protoheme [cytosol] + 0.000223 Heme O [cytosol] + 0.0002233 Flavin adenine dinucleotide oxidized [cytosol] + 0.000223 Heme A C49H55FeN4O6 [cytosol] + 0.085649 L-Histidine [cytosol] + 0.024092 DGTP [cytosol] + 0.026402 DTTP [cytosol] + 0.026311 DATP [cytosol] + 0.0016142 Gamma-Carotene [cytosol] + 0.28889 L-Isoleucine [cytosol] + 0.23611 L-Proline [cytosol] + 0.26713 L-Serine [cytosol] + 0.52501 L-Leucine [cytosol] + 0.025228 Peptidoglycan subunit of Synechocystis sp. PCC8603 [periplasm] + 0.025228 Lipid A Disaccharide [cytosol] + 5.353e-05 Undecaprenyl diphosphate [cytosol] + 0.0079965 Phosphatidylglycerol (dihexadecanoyl, n-C16:0) [cytosol] + 0.000223 5-Methyltetrahydrofolate [cytosol] + 0.00013632 Phosphatidylglycerol (dihexadec-9-enoyl, n-C16:1) [cytosol] + 0.00027416 Phosphatidylglycerol (dioctadecanoyl, n-C18:0) [cytosol] + 0.00051025 Phosphatidylglycerol (dioctadec-11-enoyl, n-C18:1) [cytosol] + 0.00051025 Phosphatidylglycerol (dioctadec-9-enoyl, n-C18 1) [cytosol] + 0.0051823 Phosphatidylglycerol (dioctadec-9-12-dienoyl, n-C18 2) [cytosol] + 1e-06 Phosphatidylglycerol (dioctadec-6-9-12-trienoyl, n-C18 3) [cytosol] + 0.0012947 Phosphatidylglycerol (dioctadec-9-12-15-trienoyl, n-C18 3) [cytosol] + 0.003787 Sulfate [cytosol] + 1e-06 Phosphatidylglycerol (dioctadec-6-9-12-15-tetraenoyl, n-C18 4) [cytosol] + 0.18473 L-Phenylalanine [cytosol] + 0.31019 L-Valine [cytosol] + 0.0067443 Spermidine [cytosol] + 0.0016444 Phylloquinone [cytosol] + 0.023887 Sulfoquinovosyldiacylglycerol (n-C16 0) [cytosol] + 0.0027596 Sulfoquinovosyldiacylglycerol (n-C16 1) [cytosol] + 0.00025246 Sulfoquinovosyldiacylglycerol (n-C18 3) [cytosol] + 0.00052434 Sulfoquinovosyldiacylglycerol (n-C18 0) [cytosol] + 0.0030684 Sulfoquinovosyldiacylglycerol (n-C18 1) [cytosol] + 0.0030684 Sulfoquinovosyldiacylglycerol (n-C18 1) [cytosol] + 0.0081564 Sulfoquinovosyldiacylglycerol (n-C18 2) [cytosol] + 0.00034956 Sulfoquinovosyldiacylglycerol (n-C18 3) [cytosol] + 1e-06 Sulfoquinovosyldiacylglycerol (n-C18 4) [cytosol] + 0.003787 Sodium [cytosol] + 9.8267e-05 Succinyl-CoA [cytosol] + 0.25278 L-Threonine [cytosol] + 0.13426 L-Tyrosine [cytosol] + 1.4478e-05 Gamma-Tocopherol [cytosol] + 0.00026324 Alpha-Tocopherol [cytosol] + 0.00022376 Delta-Tocopherol [cytosol] + 1.4478e-05 Beta-Tocopherol [cytosol] + 0.1692 Potassium [cytosol] + 0.071297 L-Tryptophan [cytosol] + 0.0030293 Molybdate [cytosol] + 0.006816 Iron (Fe3+) [cytosol] + 0.003029 Manganese [cytosol] + 0.003008 Copper [cytosol] + 0.003008 Zinc [cytosol] + 0.004512 Calcium [cytosol] → 53.35 ADP [cytosol] + 53.35 H+ [cytosol] + 0.63107 Diphosphate [cytosol] + 53.3462 Phosphate [cytosol]

2. Mixotrophic Biomass Ecuation (BIOMASS_Ec_SynMixo)
   33.7899 H2O [cytosol] + 38.5262 ATP [cytosol] + 0.000335 Nicotinamide adenine dinucleotide phosphate - reduced [cytosol] + 0.00011167 Nicotinamide adenine dinucleotide phosphate [cytosol] + 0.23149 L-Aspartate [cytosol] + 4.4667e-05 Nicotinamide adenine dinucleotide - reduced [cytosol] + 0.0017867 Nicotinamide adenine dinucleotide [cytosol] + 0.03327 Putrescine [cytosol] + 0.13259 GTP [cytosol] + 0.000279 Acetyl-CoA [cytosol] + 0.0034222 Beta-Carotene [cytosol] + 3.1267e-05 Malonyl CoA [cytosol] + 0.0029056 Zeaxanthin [cytosol] + 0.0025182 Echinenone [cytosol] + 0.27871 L-Glutamate [cytosol] + 0.000223 S-Adenosyl-L-methionine [cytosol] + 0.0001675 Coenzyme A [cytosol] + 0.090279 L-Methionine [cytosol] + 0.000223 10-Formyltetrahydrofolate [cytosol] + 0.00022333 Riboflavin [cytosol] + 0.00022333 5,6,7,8-Tetrahydrofolate [cytosol] + 0.01136 Ammonium [cytosol] + 0.39075 L-Alanine [cytosol] + 0.25602 L-Glutamine [cytosol] + 0.021191 Chlorophyll a [cytosol] + 0.000223 Adenosylcobalamin [cytosol] + 0.0030293 Co2+ [cytosol] + 0.0015338 Digalactosyl-diacylglycerol(n-C16 1) [cytosol] + 7.8137e-05 1,2-Diacyl-3-beta-D-galactosyl-sn-glycerol (n-C18 0) [cytosol] + 0.0003552 Digalactosyl-diacylglycerol(n-C18 0) [cytosol] + 0.00072349 1,2-Diacyl-3-beta-D-galactosyl-sn-glycerol (n-C18 1) [cytosol] + 0.00046418 Digalactosyl-diacylglycerol(n-C18 1) [cytosol] + 0.00072349 1,2-Diacyl-3-beta-D-galactosyl-sn-glycerol (n-C18 1) [cytosol] + 0.13735 UTP [cytosol] + 0.00046418 Digalactosyl-diacylglycerol(n-C18 1) [cytosol] + 0.1241 CTP [cytosol] + 0.0096572 1,2-Diacyl-3-beta-D-galactosyl-sn-glycerol (n-C18 2) [cytosol] + 0.0053017 Digalactosyl-diacylglycerol(n-C18 2) [cytosol] + 0.014397 1,2-Diacyl-3-beta-D-galactosyl-sn-glycerol (n-C18 3) [cytosol] + 0.011532 Digalactosyl-diacylglycerol(n-C18 3) [cytosol] + 7.2349e-05 1,2-Diacyl-3-beta-D-galactosyl-sn-glycerol (n-C18 3) [cytosol] + 0.00015136 Digalactosyl-diacylglycerol(n-C18 3) [cytosol] + 0.00043409 1,2-Diacyl-3-beta-D-galactosyl-sn-glycerol (n-C18 4) [cytosol] + 0.000223 Chorismate [cytosol] + 0.00062563 Digalactosyl-diacylglycerol(n-C18 4) [cytosol] + 0.045834 L-Cysteine [cytosol] + 0.23195 L-Arginine [cytosol] + 0.1926 L-Lysine [cytosol] + 0.18658 L-Asparagine [cytosol] + 0.33982 Glycine [cytosol] + 0.0002233 5,10-Methylenetetrahydrofolate [cytosol] + 0.024022 DCTP [cytosol] + 0.030329 1,2-Diacyl-3-beta-D-galactosyl-sn-glycerol (n-C16) [cytosol] + 0.020767 Digalactosyl-diacylglycerol(n-C16) [cytosol] + 0.0017653 1,2-Diacyl-3-beta-D-galactosyl-sn-glycerol (n-C16 1) [cytosol] + 0.000223 Reduced glutathione [cytosol] + 0.0075733 Magnesium [cytosol] + 0.006816 Fe2+ [cytosol] + 0.00022333 Protoheme [cytosol] + 0.000223 Heme O [cytosol] + 0.0002233 Flavin adenine dinucleotide oxidized [cytosol] + 0.000223 Heme A C49H55FeN4O6 [cytosol] + 0.085649 L-Histidine [cytosol] + 0.024092 DGTP [cytosol] + 0.026402 DTTP [cytosol] + 0.026311 DATP [cytosol] + 0.0016142 Gamma-Carotene [cytosol] + 0.28889 L-Isoleucine [cytosol] + 0.23611 L-Proline [cytosol] + 0.26713 L-Serine [cytosol] + 0.52501 L-Leucine [cytosol] + 0.025228 Peptidoglycan subunit of Synechocystis sp. PCC8603 [periplasm] + 0.025228 Lipid A Disaccharide [cytosol] + 5.353e-05 Undecaprenyl diphosphate [cytosol] + 0.0079965 Phosphatidylglycerol (dihexadecanoyl, n-C16:0) [cytosol] + 0.000223 5-Methyltetrahydrofolate [cytosol] + 0.00013632 Phosphatidylglycerol (dihexadec-9-enoyl, n-C16:1) [cytosol] + 0.00027416 Phosphatidylglycerol (dioctadecanoyl, n-C18:0) [cytosol] + 0.00051025 Phosphatidylglycerol (dioctadec-11-enoyl, n-C18:1) [cytosol] + 0.00051025 Phosphatidylglycerol (dioctadec-9-enoyl, n-C18 1) [cytosol] + 0.0051823 Phosphatidylglycerol (dioctadec-9-12-dienoyl, n-C18 2) [cytosol] + 1e-06 Phosphatidylglycerol (dioctadec-6-9-12-trienoyl, n-C18 3) [cytosol] + 0.0012947 Phosphatidylglycerol (dioctadec-9-12-15-trienoyl, n-C18 3) [cytosol] + 0.003787 Sulfate [cytosol] + 1e-06 Phosphatidylglycerol (dioctadec-6-9-12-15-tetraenoyl, n-C18 4) [cytosol] + 0.18473 L-Phenylalanine [cytosol] + 0.31019 L-Valine [cytosol] + 0.0067443 Spermidine [cytosol] + 0.0016444 Phylloquinone [cytosol] + 0.023887 Sulfoquinovosyldiacylglycerol (n-C16 0) [cytosol] + 0.0027596 Sulfoquinovosyldiacylglycerol (n-C16 1) [cytosol] + 0.00025246 Sulfoquinovosyldiacylglycerol (n-C18 3) [cytosol] + 0.00052434 Sulfoquinovosyldiacylglycerol (n-C18 0) [cytosol] + 0.0030684 Sulfoquinovosyldiacylglycerol (n-C18 1) [cytosol] + 0.0030684 Sulfoquinovosyldiacylglycerol (n-C18 1) [cytosol] + 0.0081564 Sulfoquinovosyldiacylglycerol (n-C18 2) [cytosol] + 0.00034956 Sulfoquinovosyldiacylglycerol (n-C18 3) [cytosol] + 1e-06 Sulfoquinovosyldiacylglycerol (n-C18 4) [cytosol] + 0.003787 Sodium [cytosol] + 9.8267e-05 Succinyl-CoA [cytosol] + 0.25278 L-Threonine [cytosol] + 0.13426 L-Tyrosine [cytosol] + 1.4478e-05 Gamma-Tocopherol [cytosol] + 0.00026324 Alpha-Tocopherol [cytosol] + 0.00022376 Delta-Tocopherol [cytosol] + 1.4478e-05 Beta-Tocopherol [cytosol] + 0.1692 Potassium [cytosol] + 0.071297 L-Tryptophan [cytosol] + 0.0030293 Molybdate [cytosol] + 0.006816 Iron (Fe3+) [cytosol] + 0.003029 Manganese [cytosol] + 0.003008 Copper [cytosol] + 0.003008 Zinc [cytosol] + 0.004512 Calcium [cytosol] → 38.39 ADP [cytosol] + 38.39 H+ [cytosol] + 0.63107 Diphosphate [cytosol] + 38.3862 Phosphate [cytosol]

3. Heterotrophic Biomass Ecuation (BIOMASS_Ec_SynHetero)
   34.6099 H2O [cytosol] + 39.3462 ATP [cytosol] + 0.000335 Nicotinamide adenine dinucleotide phosphate - reduced [cytosol] + 0.00011167 Nicotinamide adenine dinucleotide phosphate [cytosol] + 0.23149 L-Aspartate [cytosol] + 4.4667e-05 Nicotinamide adenine dinucleotide - reduced [cytosol] + 0.0017867 Nicotinamide adenine dinucleotide [cytosol] + 0.03327 Putrescine [cytosol] + 0.13259 GTP [cytosol] + 0.000279 Acetyl-CoA [cytosol] + 0.0034222 Beta-Carotene [cytosol] + 3.1267e-05 Malonyl CoA [cytosol] + 0.0029056 Zeaxanthin [cytosol] + 0.0025182 Echinenone [cytosol] + 0.27871 L-Glutamate [cytosol] + 0.000223 S-Adenosyl-L-methionine [cytosol] + 0.0001675 Coenzyme A [cytosol] + 0.090279 L-Methionine [cytosol] + 0.000223 10-Formyltetrahydrofolate [cytosol] + 0.00022333 Riboflavin [cytosol] + 0.00022333 5,6,7,8-Tetrahydrofolate [cytosol] + 0.01136 Ammonium [cytosol] + 0.39075 L-Alanine [cytosol] + 0.25602 L-Glutamine [cytosol] + 0.021191 Chlorophyll a [cytosol] + 0.000223 Adenosylcobalamin [cytosol] + 0.0030293 Co2+ [cytosol] + 0.0015338 Digalactosyl-diacylglycerol(n-C16 1) [cytosol] + 7.8137e-05 1,2-Diacyl-3-beta-D-galactosyl-sn-glycerol (n-C18 0) [cytosol] + 0.0003552 Digalactosyl-diacylglycerol(n-C18 0) [cytosol] + 0.00072349 1,2-Diacyl-3-beta-D-galactosyl-sn-glycerol (n-C18 1) [cytosol] + 0.00046418 Digalactosyl-diacylglycerol(n-C18 1) [cytosol] + 0.00072349 1,2-Diacyl-3-beta-D-galactosyl-sn-glycerol (n-C18 1) [cytosol] + 0.13735 UTP [cytosol] + 0.00046418 Digalactosyl-diacylglycerol(n-C18 1) [cytosol] + 0.1241 CTP [cytosol] + 0.0096572 1,2-Diacyl-3-beta-D-galactosyl-sn-glycerol (n-C18 2) [cytosol] + 0.0053017 Digalactosyl-diacylglycerol(n-C18 2) [cytosol] + 0.014397 1,2-Diacyl-3-beta-D-galactosyl-sn-glycerol (n-C18 3) [cytosol] + 0.011532 Digalactosyl-diacylglycerol(n-C18 3) [cytosol] + 7.2349e-05 1,2-Diacyl-3-beta-D-galactosyl-sn-glycerol (n-C18 3) [cytosol] + 0.00015136 Digalactosyl-diacylglycerol(n-C18 3) [cytosol] + 0.00043409 1,2-Diacyl-3-beta-D-galactosyl-sn-glycerol (n-C18 4) [cytosol] + 0.000223 Chorismate [cytosol] + 0.00062563 Digalactosyl-diacylglycerol(n-C18 4) [cytosol] + 0.045834 L-Cysteine [cytosol] + 0.23195 L-Arginine [cytosol] + 0.1926 L-Lysine [cytosol] + 0.18658 L-Asparagine [cytosol] + 0.33982 Glycine [cytosol] + 0.0002233 5,10-Methylenetetrahydrofolate [cytosol] + 0.024022 DCTP [cytosol] + 0.030329 1,2-Diacyl-3-beta-D-galactosyl-sn-glycerol (n-C16) [cytosol] + 0.020767 Digalactosyl-diacylglycerol(n-C16) [cytosol] + 0.0017653 1,2-Diacyl-3-beta-D-galactosyl-sn-glycerol (n-C16 1) [cytosol] + 0.000223 Reduced glutathione [cytosol] + 0.0075733 Magnesium [cytosol] + 0.006816 Fe2+ [cytosol] + 0.00022333 Protoheme [cytosol] + 0.000223 Heme O [cytosol] + 0.0002233 Flavin adenine dinucleotide oxidized [cytosol] + 0.000223 Heme A C49H55FeN4O6 [cytosol] + 0.085649 L-Histidine [cytosol] + 0.024092 DGTP [cytosol] + 0.026402 DTTP [cytosol] + 0.026311 DATP [cytosol] + 0.0016142 Gamma-Carotene [cytosol] + 0.28889 L-Isoleucine [cytosol] + 0.23611 L-Proline [cytosol] + 0.26713 L-Serine [cytosol] + 0.52501 L-Leucine [cytosol] + 0.025228 Peptidoglycan subunit of Synechocystis sp. PCC8603 [periplasm] + 0.025228 Lipid A Disaccharide [cytosol] + 5.353e-05 Undecaprenyl diphosphate [cytosol] + 0.0079965 Phosphatidylglycerol (dihexadecanoyl, n-C16:0) [cytosol] + 0.000223 5-Methyltetrahydrofolate [cytosol] + 0.00013632 Phosphatidylglycerol (dihexadec-9-enoyl, n-C16:1) [cytosol] + 0.00027416 Phosphatidylglycerol (dioctadecanoyl, n-C18:0) [cytosol] + 0.00051025 Phosphatidylglycerol (dioctadec-11-enoyl, n-C18:1) [cytosol] + 0.00051025 Phosphatidylglycerol (dioctadec-9-enoyl, n-C18 1) [cytosol] + 0.0051823 Phosphatidylglycerol (dioctadec-9-12-dienoyl, n-C18 2) [cytosol] + 1e-06 Phosphatidylglycerol (dioctadec-6-9-12-trienoyl, n-C18 3) [cytosol] + 0.0012947 Phosphatidylglycerol (dioctadec-9-12-15-trienoyl, n-C18 3) [cytosol] + 0.003787 Sulfate [cytosol] + 1e-06 Phosphatidylglycerol (dioctadec-6-9-12-15-tetraenoyl, n-C18 4) [cytosol] + 0.18473 L-Phenylalanine [cytosol] + 0.31019 L-Valine [cytosol] + 0.0067443 Spermidine [cytosol] + 0.0016444 Phylloquinone [cytosol] + 0.023887 Sulfoquinovosyldiacylglycerol (n-C16 0) [cytosol] + 0.0027596 Sulfoquinovosyldiacylglycerol (n-C16 1) [cytosol] + 0.00025246 Sulfoquinovosyldiacylglycerol (n-C18 3) [cytosol] + 0.00052434 Sulfoquinovosyldiacylglycerol (n-C18 0) [cytosol] + 0.0030684 Sulfoquinovosyldiacylglycerol (n-C18 1) [cytosol] + 0.0030684 Sulfoquinovosyldiacylglycerol (n-C18 1) [cytosol] + 0.0081564 Sulfoquinovosyldiacylglycerol (n-C18 2) [cytosol] + 0.00034956 Sulfoquinovosyldiacylglycerol (n-C18 3) [cytosol] + 1e-06 Sulfoquinovosyldiacylglycerol (n-C18 4) [cytosol] + 0.003787 Sodium [cytosol] + 9.8267e-05 Succinyl-CoA [cytosol] + 0.25278 L-Threonine [cytosol] + 0.13426 L-Tyrosine [cytosol] + 1.4478e-05 Gamma-Tocopherol [cytosol] + 0.00026324 Alpha-Tocopherol [cytosol] + 0.00022376 Delta-Tocopherol [cytosol] + 1.4478e-05 Beta-Tocopherol [cytosol] + 0.1692 Potassium [cytosol] + 0.071297 L-Tryptophan [cytosol] + 0.0030293 Molybdate [cytosol] + 0.006816 Iron (Fe3+) [cytosol] + 0.003029 Manganese [cytosol] + 0.003008 Copper [cytosol] + 0.003008 Zinc [cytosol] + 0.004512 Calcium [cytosol] → 39.21 ADP [cytosol] + 39.21 H+ [cytosol] + 0.63107 Diphosphate [cytosol] + 39.2062 Phosphate [cytosol]